One subsystem of AGORA2 Pseudomonas putida BIRD 1, a genome-scale metabolic model of Pseudomonas putida BIRD 1, version 2.01: 30 reactions and 20 genes.
Reactions are grouped by the subsystem they have in other AGORA2 strains.

reaction | equation | compartment | EC | gene rule | PMID
3-deoxy-D-manno-octulosonic-acid 8-phosphate synthease, reversible | D-Arabinose 5-phosphate + H2O + Phosphoenolpyruvate <-> 3-Deoxy-D-manno-octulosonate 8-phosphate + phosphate | cytoplasm | 2.5.1.55 | PPUBIRD1_RS26585 or PPUBIRD1_RS20280 | -
3-deoxy-manno-octulosonate-8-phosphatase | H2O + 3-Deoxy-D-manno-octulosonate 8-phosphate -> 3-Deoxy-D-manno-2-octulosonate + phosphate | cytoplasm | 3.1.3.45 | PPUBIRD1_RS05115 | -
3-deoxy-manno-octulosonate cytidylyltransferase | CTP + 3-Deoxy-D-manno-2-octulosonate -> CMP-3-deoxy-D-manno-octulosonate + Diphosphate | cytoplasm | 2.7.7.38 | PPUBIRD1_RS26590 or PPUBIRD1_RS18850 | -
3-deoxy-D-manno-octulosonic acid transferase | CMP-3-deoxy-D-manno-octulosonate + KDO-lipid IV(A) <-> CMP + H+ + KDO(2)-lipid IV(A) | cytoplasm | 2.4.99.13 | - | -
Endotoxin Synthesis (lauroyl transferase) | Dodecanoyl-ACP (n-C12:0ACP) + KDO(2)-lipid IV(A) -> acyl carrier protein + KDO(2)-lipid IV(A) with laurate | cytoplasm | 2.3.1.- | PPUBIRD1_RS00445 or PPUBIRD1_RS19685 | -
Endotoxin Synthesis (myristoyl transferase) | KDO(2)-lipid IV(A) with laurate + Myristoyl-ACP (n-C14:0ACP) -> acyl carrier protein + KDO(2)-lipid (A) | cytoplasm | 2.3.1.- | - | -
heptosyltransferase I (LPS core synthesis) | ADP-L-glycero-D-manno-heptose + KDO(2)-lipid (A) -> ADP + H+ + heptosyl-kdo2-lipidA | cytoplasm | 2.4.1.- | PPUBIRD1_RS01880 | -
heptosyltransferase II (LPS core synthesis) | ADP-L-glycero-D-manno-heptose + heptosyl-kdo2-lipidA -> ADP + H+ + heptosyl-heptosyl-kdo2-lipidA | cytoplasm | 2.4.1.- | PPUBIRD1_RS01875 | -
LPS heptose kinase I (LPS core synthesis) | ATP + heptosyl-heptosyl-kdo2-lipidA -> ADP + H+ + phospho-heptosyl-heptosyl-kdo2-lipidA | cytoplasm | 2.7.1.166 | PPUBIRD1_RS01890 | -
heptosyltransferase III (LPS core synthesis) | ADP-L-glycero-D-manno-heptose + phospho-heptosyl-heptosyl-kdo2-lipidA -> ADP + H+ + heptosyl-phospho-heptosyl-heptosyl-kdo2-lipidA | cytoplasm | 2.4.1.- | - | -
LPS heptose kinase II (LPS core synthesis) | ATP + heptosyl-phospho-heptosyl-heptosyl-kdo2-lipidA -> ADP + H+ + phospho-heptosyl-phospho-heptosyl-heptosyl-kdo2-lipidA | cytoplasm | 2.7.1.167 | - | -
3-deoxy-D-manno-octulosonic acid transferase III (LPS core biosynthesis) | CMP-3-deoxy-D-manno-octulosonate + phospho-heptosyl-phospho-heptosyl-heptosyl-kdo2-lipidA -> CMP + H+ + kdo-phospho-heptosyl-phospho-heptosyl-heptosyl-kdo2-lipidA | cytoplasm | 2.4.99.12 | PPUBIRD1_RS13440 | -
rhamnosyltransferase I (LPS core biosynthesis) | dTDP-L-rhamnose + kdo-phospho-heptosyl-phospho-heptosyl-heptosyl-kdo2-lipidA -> dTDP + H+ + inner core oligosaccharide lipid A (E coli) | cytoplasm | 2.4.1.- | - | -
glucosyltransferase I (LPS core synthesis) | inner core oligosaccharide lipid A (E coli) + UDPglucose -> glucosyl-inner core oligosaccharide lipid A + H+ + UDP | cytoplasm | 2.4.1.- | PPUBIRD1_RS01885 | -
galactosyltransferase I (LPS core synthesis) | glucosyl-inner core oligosaccharide lipid A + UDPglucose -> galactosyl-glucosyl-inner core oligosaccharide lipid A + H+ + UDP | cytoplasm | 2.4.1.- | - | -
glucosyltransferase II (LPS core synthesis) | galactosyl-glucosyl-inner core oligosaccharide lipid A + UDPglucose -> glucosyl-galactosyl-glucosyl-inner core oligosaccharide lipid A + H+ + UDP | cytoplasm | 2.4.1.- | - | -
glucosyltransferase III (LPS core synthesis) | glucosyl-galactosyl-glucosyl-inner core oligosaccharide lipid A + UDPglucose -> glucosyl-glucosyl-galactosyl-glucosyl-inner core oligosaccharide lipid A + H+ + UDP | cytoplasm | 2.4.1.- | - | -
heptosyltransferase IV (LPS core synthesis) | ADP-L-glycero-D-manno-heptose + glucosyl-glucosyl-galactosyl-glucosyl-inner core oligosaccharide lipid A -> ADP + core oligosaccharide lipid A + H+ | cytoplasm | 2.4.1.56 | - | -
3-deoxy-D-manno-octulosonic acid transferase | CMP-3-deoxy-D-manno-octulosonate + 2,3,23-Tetrakis(beta-hydroxymyristoyl)-D-glucosaminyl-1,6-beta-D-glucosamine 1,4-bisphosphate -> CMP + H+ + KDO-lipid IV(A) | cytoplasm | 2.4.99.12 | - | -
sedoheptulose 7-phosphate isomerase (reversible) | Sedoheptulose 7-phosphate <-> D-Glycero-D-manno-heptose 7-phosphate | cytoplasm | 5.3.1.- | - | -
D-glycero-D-manno-heptose 7-phosphate kinase | ATP + D-Glycero-D-manno-heptose 7-phosphate -> ADP + D-Glycero-D-manno-heptose 1,7-bisphosphate + H+ | cytoplasm | 2.7.1.167, 2.7.7.70 | - | -
D-glycero-D-manno-heptose 1,7-bisphosphate phosphatase | D-Glycero-D-manno-heptose 1,7-bisphosphate + H2O -> D-Glycero-D-manno-heptose 1-phosphate + phosphate | cytoplasm | 3.1.3.82, 3.1.3.83 | PPUBIRD1_RS00425 | -
D-glycero-D-manno-hepose 1-phosphate adenyltransferase | ATP + D-Glycero-D-manno-heptose 1-phosphate + H+ -> ADP-D-glycero-D-manno-heptose + Diphosphate | cytoplasm | 2.7.1.167, 2.7.7.70 | - | -
ADP-D-glycero-D-manno-heptose epimerase | ADP-D-glycero-D-manno-heptose -> ADP-L-glycero-D-manno-heptose | cytoplasm | 5.1.3.20 | - | -
dTDP-4-dehydrorhamnose reductase, reversible | dTDP-4-dehydro-6-deoxy-L-mannose(2-) + H+ + NADPH <-> dTDP-L-rhamnose + NADP+ | cytoplasm | 1.1.1.133 | PPUBIRD1_RS02715 or PPUBIRD1_RS19390 | -
UDP-3-O-acetylglucosamine deacetylase | H2O + UDP-3-O-(3-hydroxytetradecanoyl)-N-acetylglucosamine -> Acetate + UDP-3-O-(3-hydroxytetradecanoyl)-D-glucosamine | cytoplasm | 3.5.1.108 | PPUBIRD1_RS21320 | -
UDP-3-O-(3-hydroxymyristoyl)glucosamine acyltransferase | (R)-3-Hydroxytetradecanoyl-[acyl-carrier protein] + UDP-3-O-(3-hydroxytetradecanoyl)-D-glucosamine -> acyl carrier protein + H+ + UDP-2,3-bis(3-hydroxytetradecanoyl)glucosamine | cytoplasm | 2.3.1.191 | PPUBIRD1_RS20325 | -
Lipid A disaccaride synthase | 2,3-Bis(3-hydroxytetradecanoyl)-beta-D-glucosaminyl 1-phosphate + UDP-2,3-bis(3-hydroxytetradecanoyl)glucosamine -> H+ + Lipid A Disaccharide + UDP | cytoplasm | 2.4.1.182 | PPUBIRD1_RS20310 | -
Tetraacyldisaccharide 4kinase | ATP + Lipid A Disaccharide -> ADP + H+ + 2,3,23-Tetrakis(beta-hydroxymyristoyl)-D-glucosaminyl-1,6-beta-D-glucosamine 1,4-bisphosphate | cytoplasm | 2.7.1.130 | PPUBIRD1_RS18860 | -
UDP-sugar hydrolase | H2O + UDP-2,3-bis(3-hydroxytetradecanoyl)glucosamine -> 2 H+ + 2,3-Bis(3-hydroxytetradecanoyl)-beta-D-glucosaminyl 1-phosphate + UMP | cytoplasm | 3.6.1.45 | PPUBIRD1_RS14400 | -

Genes: PPUBIRD1_RS00445, PPUBIRD1_RS19685, PPUBIRD1_RS01885, PPUBIRD1_RS00425, PPUBIRD1_RS01890, PPUBIRD1_RS01880, PPUBIRD1_RS01875, PPUBIRD1_RS26590, PPUBIRD1_RS18850, PPUBIRD1_RS05115, PPUBIRD1_RS26585, PPUBIRD1_RS20280, PPUBIRD1_RS20310, PPUBIRD1_RS13440, PPUBIRD1_RS02715, PPUBIRD1_RS19390, PPUBIRD1_RS18860, PPUBIRD1_RS20325, PPUBIRD1_RS21320, PPUBIRD1_RS14400

Subsystem: Lipopolysaccharide biosynthesis